Vitamin B6 metabolism - Burkholderia pseudomallei MSHR346
KEGG pathway bpr00750
Organism: Burkholderia pseudomallei MSHR346 (Prokaryotes > Bacteria > Betaproteobacteria > Burkholderia)
Genes are placed on KEGG's reference pathway by orthology. The organism may not use every step.
Class: Metabolism > Metabolism of cofactors and vitamins

## Pyridoxal phosphate biosynthesis, erythrose-4P => pyridoxal-P (module M00124, partly present)
Step 1: D-Erythrose 4-phosphate <=> 4-Phospho-D-erythronate. Reaction R01825. No gene is listed for this step.
Step 2: 4-Phospho-D-erythronate <=> 2-Oxo-3-hydroxy-4-phosphobutanoate. Reaction R04210. No gene is listed for this step.
Step 3: 2-Oxo-3-hydroxy-4-phosphobutanoate <=> O-Phospho-4-hydroxy-L-threonine. O-Phospho-4-hydroxy-L-threonine + 2-Oxoglutarate <=> 2-Oxo-3-hydroxy-4-phosphobutanoate + L-Glutamate (R05085, EC 2.6.1.52). Catalysed by phosphoserine aminotransferase: GBP346_A2634, serC (GBP346_A3066).
Step 4: O-Phospho-4-hydroxy-L-threonine => 2-Amino-3-oxo-4-phosphonooxybutyrate. O-Phospho-4-hydroxy-L-threonine + NAD+ <=> 2-Amino-3-oxo-4-phosphonooxybutyrate + NADH + H+ (R05681, EC 1.1.1.262). Catalysed by 4-hydroxythreonine-4-phosphate dehydrogenase: pdxA (GBP346_A0621).
Step 5: 2-Amino-3-oxo-4-phosphonooxybutyrate => 3-Amino-2-oxopropyl phosphate. 2-Amino-3-oxo-4-phosphonooxybutyrate <=> 3-Amino-2-oxopropyl phosphate + CO2 (R07406, EC 1.1.1.262). Catalysed by 4-hydroxythreonine-4-phosphate dehydrogenase: pdxA.
Step 6: 3-Amino-2-oxopropyl phosphate => Pyridoxine phosphate. 3-Amino-2-oxopropyl phosphate + 1-Deoxy-D-xylulose 5-phosphate <=> Pyridoxine phosphate + Orthophosphate + 2 H2O (R05838, EC 2.6.99.2). Catalysed by pyridoxine 5-phosphate synthase: pdxJ (GBP346_A2957).
Step 7: Pyridoxine phosphate => Pyridoxal phosphate. Pyridoxine phosphate + Oxygen <=> Hydrogen peroxide + Pyridoxal phosphate (R00278, EC 1.4.3.5). Catalysed by pyridoxamine 5'-phosphate oxidase: pdxH (GBP346_A0828).

## Further reactions
  O-Phospho-4-hydroxy-L-threonine => 4-Hydroxy-L-threonine. O-Phospho-4-hydroxy-L-threonine + H2O <=> 4-Hydroxy-L-threonine + Orthophosphate (R05086, EC 4.2.3.1). Catalysed by threonine synthase: thrC (GBP346_A2339).
  Pyridoxal => Pyridoxal phosphate. ATP + Pyridoxal <=> ADP + Pyridoxal phosphate (R00174, EC 2.7.1.35). Catalysed by pyridoxine kinase: GBP346_A2922.
  Pyridoxal phosphate => Pyridoxal. Pyridoxal phosphate + H2O <=> Pyridoxal + Orthophosphate (R00173, EC 3.1.3.74). Catalysed by sugar-phosphatase / pyridoxal phosphatase: GBP346_A4052.
  Pyridoxine <=> Pyridoxal. Pyridoxine + Oxygen <=> Pyridoxal + Hydrogen peroxide (R01711, EC 1.4.3.5). Catalysed by pyridoxamine 5'-phosphate oxidase: pdxH.
  Pyridoxine => Pyridoxine phosphate. ATP + Pyridoxine <=> ADP + Pyridoxine phosphate (R01909, EC 2.7.1.35). Catalysed by pyridoxine kinase: GBP346_A2922.
  Pyridoxine phosphate => Pyridoxine. Pyridoxine + Orthophosphate <=> Pyridoxine phosphate + H2O (R01911, EC 3.1.3.74). Catalysed by sugar-phosphatase / pyridoxal phosphatase: GBP346_A4052.
  Pyridoxamine phosphate => Pyridoxal phosphate. Pyridoxamine phosphate + H2O + Oxygen <=> Pyridoxal phosphate + Ammonia + Hydrogen peroxide (R00277, EC 1.4.3.5). Catalysed by pyridoxamine 5'-phosphate oxidase: pdxH.
  Pyridoxamine <=> Pyridoxal. Pyridoxamine + H2O + Oxygen <=> Pyridoxal + Ammonia + Hydrogen peroxide (R01710, EC 1.4.3.5). Catalysed by pyridoxamine 5'-phosphate oxidase: pdxH.
  Pyridoxamine => Pyridoxamine phosphate. ATP + Pyridoxamine <=> ADP + Pyridoxamine phosphate (R02493, EC 2.7.1.35). Catalysed by pyridoxine kinase: GBP346_A2922.
